2702.173 (emmamglass/bacterialvaginosis_interactions): Exchange and demand reactions
Organism: Gardnerella vaginalis
69 reactions.

Boundary reactions, extracellular, both ways: L-ala-L-his; Acetyl-ACP; 3-Methyl-2-oxobutanoate; Catechol; Oxaloacetate; Farnesyldiphosphate; Sphinganine 1-phosphate; Na+; fructoselysine; Supraene; Mn2+; L-ala-L-gln; L-met-L-ala; dAMP; Sulfate; fe3; TPP; Tetrathionate; L-ala-L-leu; hexadecanoyl-acp; 3MOP; Citrate; Cl-; UDP-N-acetylglucosamine; Farnesylfarnesylgeraniol; Malonyl-CoA; Ala-Ala; L-alanine-D-glutamate-meso-2,6-diaminoheptanedioate-D-alanine; Co3+; Celloheptaose; Mg; tetracosanoate; Tetradecenoyl-CoA; FADH2; Selenite; Selenocysteine; K+; Ca2+; Dethiobiotin; L-Prolinylglycine; 5-Methyltetrahydrofolate; H+; H2O; methymenaquinol 7; Sulfite; L-Alanine; L-Arginine; L-Asparagine; L-Aspartate; L-Cysteine; L-Glutamine; L-Glutamate; Glycine; L-Histidine; L-Isoleucine; L-Leucine; L-Lysine; L-Methionine; L-Phenylalanine; L-Proline; L-Serine; L-Threonine; L-Tryptophan; L-Tyrosine; L-Valine; D-Glucose; Co2+; Fe2+.
Boundary reactions, cytosol, leaves the system: Biomass.